Amino acids and related molecules in an organism or community that the file does not name
Subsystem of SRR9219961.asm1 (Gibbons-Lab/2021_microbiome_course_data), a genome-scale metabolic model of an organism or community that the file does not name. It holds 17 reactions and 9 genes.
The model file names no subsystems; reactions are grouped by the subsystem or pathway that their identifiers have in BiGG, VMH, KEGG or MetaCyc, so a group may be only a fragment of its pathway.

- Acetyl-CoA + H2O + 2,3,4,5-Tetrahydrodipicolinate <=> N Acetyl L 2 amino 6 oxopimelate + CoA in the cytosol. Tetrahydrodipicolinate acetyltransferase (EC 2.3.1.-, 2.3.1.89), encoded by k141_220_11. Rhea 13085, 13086; KEGG R04364; MetaNetX MNXR95864.
- N Acetyl L 2 amino 6 oxopimelate + L-Glutamate => N6 Acetyl LL 2 6 diaminopimelate + 2-Oxoglutarate in the cytosol. Acetyl L L diaminopimelate aminotransferase, encoded by k141_220_15. MetaNetX MNXR95903.
- N6 Acetyl LL 2 6 diaminopimelate + H2O <=> LL-2,6-Diaminoheptanedioate + Acetate in the cytosol. N6 acetyl LL 2 6 diaminoheptanedioate amidohydrolase, encoded by k141_220_14. MetaNetX MNXR95477.
- L-Glutamate + 3-(Imidazol-4-yl)-2-oxopropyl phosphate <=> 2-Oxoglutarate + L-Histidinol phosphate in the cytosol. Histidinol phosphate transaminase (EC 2.6.1.9), no gene assigned. Rhea 23744, 23745; KEGG R03243; MetaNetX MNXR95852.
- H2O + S 3 Hydroxyisobutyryl CoA C25H38N7O18P3S => 3-Hydroxy-2-methylpropanoate + CoA + 2 H+ in the cytosol. 3 hydroxyisobutyryl CoA hydrolase (EC 3.1.2.4), no gene assigned. MetaNetX MNXR137943.
- 3-Hydroxy-2-methylpropanoate + NAD+ => 2-Methyl-3-oxopropanoate + H+ + NADH in the cytosol. 3 hydroxyisobutyrate dehydrogenase, encoded by k141_124_50. MetaNetX MNXR100632.
- Carbamoyl phosphate + L Ornithine <=> L-Citrulline + H+ + Phosphate in the cytosol. Ornithine carbamoyltransferase (EC 2.1.3.3), encoded by k141_92_36. Rhea 19513, 19514; KEGG R01398; MetaNetX MNXR102137.
- L-Cysteate + H+ => CO2 + Taurine in the cytosol. Sulfinoalanine decarboxylase (EC 4.1.1.15, 4.1.1.29), no gene assigned. Rhea 25221, 25222; KEGG R01682; MetaNetX MNXR101032.
- Methanethiol + O-Succinyl-L-homoserine => H+ + L-Methionine + Succinate in the cytosol. O succinylhomoserine lyase  methanethiol (EC 4.2.99.9), encoded by k141_220_3. MetaNetX MNXR104383.
- Hydrogen peroxide + L-Methionine => H2O + L methionine R oxide in the cytosol. L methionine R oxide  H2O2, encoded by k141_71_55. MetaNetX MNXR101486.
- L methionine R oxide + Reduced thioredoxin => H2O + L-Methionine + Oxidized thioredoxin in the cytosol. L methionine R oxide reductase  trdrd, encoded by k141_71_55. MetaNetX MNXR101485.
- Hydrogen peroxide + L-Methionine => H2O + L Methionine S oxide in the cytosol. L methionine S oxide reductase  H2O2, encoded by k141_203_9. MetaNetX MNXR101479.
- L Methionine S oxide + Reduced thioredoxin => H2O + L-Methionine + Oxidized thioredoxin in the cytosol. L methionine S oxide reductase  trdrd (EC 1.8.4.13, 1.8.4.14), encoded by k141_203_9. KEGG R02025; MetaNetX MNXR101484.
- L-Cysteine + H2O => Hydrogen sulfide + Ammonium + Pyruvate in the cytosol. Tryptophanase  L cysteine (EC 4.4.1.1, 4.4.1.28, 4.4.1.8), encoded by k141_220_3. Rhea 24931, 24932; KEGG R00782; MetaNetX MNXR96994.
- 2-keto-4-methylthiobutyrate + L-Aspartate => L-Methionine + Oxaloacetate in the cytosol. 2 keto 4 methylthiobutyrate transamination, encoded by k141_109_15. MetaNetX MNXR105129.
- L-Glutamine + 5-[(5-phospho-1-deoxyribulos-1-ylamino)methylideneamino]-1-(5-phosphoribosyl)imidazole-4-carboxamide => 5-Amino-1-(5-Phospho-D-ribosyl)imidazole-4-carboxamide + D-erythro-1-(Imidazol-4-yl)glycerol 3-phosphate + L-Glutamate + H+ in the cytosol. Imidazole glycerol 3 phosphate synthase (EC 2.4.2.-, 4.1.3.-), no gene assigned. Rhea 24793, 24794; KEGG R04558; MetaNetX MNXR100811.
- D-erythro-1-(Imidazol-4-yl)glycerol 3-phosphate => H2O + 3-(Imidazol-4-yl)-2-oxopropyl phosphate in the cytosol. Imidazoleglycerol phosphate dehydratase (EC 4.2.1.19), no gene assigned. Rhea 11040, 11041; KEGG R03457; MetaNetX MNXR100813.

Genes: k141_220_14, k141_220_11, k141_220_15, k141_124_50, k141_71_55, k141_203_9, k141_92_36, k141_220_3, k141_109_15